Various types of N-glycan biosynthesis in Natrinema pellirubrum (strain DSM 15624 / JCM 10476 / NCIMB 786)
Subsystem of Path2Models BMID000000142213, a genome-scale metabolic model of Natrinema pellirubrum (strain DSM 15624 / JCM 10476 / NCIMB 786). It holds 1 reaction and 1 gene.
The model assigns no subsystems; reactions are grouped by the KEGG pathway of their KEGG reaction, so a group may be only a fragment of its pathway. Arrows are two-way because the pipeline did not curate directions.

1. R05976_c, EC 2.4.99.18
   Dolichyl diphosphate + MNXM9288 <=> Protein asparagine + MNXM9308  (intracellular)
   Genes: NATPE_RS04885 [Natpe_1007]